dipicolinate biosynthesis in an organism or community that the file does not name
Subsystem of GCF_000203855.3_ASM20385v3_genomic (zimmmermann-kogadeeva-group/GEMsembler), a genome-scale metabolic model of an organism or community that the file does not name. It holds 3 reactions and 5 genes.

1. ATP:L-aspartate 4-phosphotransferase (rxn00337_c0), EC 2.7.2.4
   ATP + L-Aspartate <=> ADP + 4-Phospho-L-aspartate  (cytosol)
   Genes: NC_004567.2_909409_908222

2. L-Aspartate-4-semialdehyde:NADP+ oxidoreductase (phosphorylating) (rxn01643_c0), EC 1.2.1.11
   Phosphate + NADP + L-Aspartate4-semialdehyde <=> H+ + NADPH + 4-Phospho-L-aspartate  (cytosol)
   Genes: NC_004567.2_1236568_1237602 or NC_004567.2_2289871_2288855

3. L-Aspartate-4-semialdehyde hydro-lyase (adding pyruvate and cyclizing) (rxn01644_c0), EC 4.3.3.7, 4.2.1.52
   Pyruvate + L-Aspartate4-semialdehyde => H2O + H+ + (2S,4S)-4-Hydroxy-2,3,4,5-tetrahydrodipicolinate  (cytosol)
   Genes: NC_004567.2_2384773_2385630 or NC_004567.2_1917897_1917031